One subsystem of Pseudomonas_SEED_model (YongNie-PKU/GSMM-models), a genome-scale metabolic model of an organism or community that the file does not name: 20 reactions and 27 genes.
The model file names no subsystems; reactions are grouped by the subsystem or pathway that their identifiers have in BiGG, VMH, KEGG or MetaCyc, so a group may be only a fragment of its pathway.

1. beta-D-Glucose:NAD+ 1-oxoreductase, EC 1.1.1.118, 1.1.1.47
   NAD + beta-D-Glucose <-> NADH + H+ + Gluconolactone  (cytosol_0)
   Genes: ENSB:IdRFd6OeWG-Hso6 or ENSB:IdRFd6OeWG-Hso6

2. beta-D-Glucose:NADP+ 1-oxoreductase, EC 1.1.1.119, 1.1.1.47
   NADP + beta-D-Glucose <-> NADPH + H+ + Gluconolactone  (cytosol_0)
   Genes: ENSB:IdRFd6OeWG-Hso6 or ENSB:IdRFd6OeWG-Hso6

3. D-Glucono-1,5-lactone lactonohydrolase, EC 3.1.1.17
   H2O + Gluconolactone -> H+ + GLCN  (cytosol_0)
   Genes: ENSB:PMArxXtgguHCyeE

4. D gluconate hydro lyase 2 dehydro 3 deoxy D gluconate forming, EC 4.2.1.140, 4.2.1.39
   GLCN -> H2O + 2-keto-3-deoxygluconate  (cytosol_0)
   Genes: ENSB:1BiTImYuUmYdh-_

5. D-Gluconate:(acceptor) 2-oxidoreductase, EC 1.1.99.3
   FAD + H+ + GLCN <-> 2-Dehydro-D-gluconate + FADH2  (cytosol_0)
   Genes: ENSB:ZalT56d1cYDXE7b or ENSB:5GpuKcgJ9IJ9x2G or ENSB:bdhcsSvRmPtVAmK

6. ATP:D-Gluconate 6-phosphotransferase, EC 2.7.1.12
   ATP + GLCN <-> ADP + H+ + 6-Phospho-D-gluconate  (cytosol_0)
   Genes: ENSB:HKUkvUIBBLagyNN or ENSB:HKUkvUIBBLagyNN

7. 6 Phospho D gluconate hydro lyase2 dehydro 3 deoxy 6 phospho D gluconate forming, EC 4.2.1.12
   6-Phospho-D-gluconate -> H2O + 2-Keto-3-deoxy-6-phosphogluconate  (cytosol_0)
   Genes: ENSB:Y-V2SAi8VKnuxgw

8. 2 dehydro 3 deoxy D gluconate 6 phosphate D glyceraldehyde 3 phosphate lyase, EC 4.1.2.-, 4.1.2.14
   2-Keto-3-deoxy-6-phosphogluconate <-> Pyruvate + Glyceraldehyde3-phosphate  (cytosol_0)
   Genes: ENSB:ZFHbMXiIQrZSR5o and ENSB:ZFHbMXiIQrZSR5o

9. sedoheptulose 7 phosphate D glyceraldehyde 3 phosphate glyceronetransferase, EC 2.2.1.2
   Glyceraldehyde3-phosphate + Sedoheptulose7-phosphate <-> D-fructose-6-phosphate + D-Erythrose4-phosphate  (cytosol_0)
   Genes: ENSB:1KfpdY5y9oTg_z1

10. Sedoheptulose 7 phosphate D glyceraldehyde 3 phosphate glycolaldehyde transferase, EC 2.2.1.1
   Glyceraldehyde3-phosphate + Sedoheptulose7-phosphate <-> ribose-5-phosphate + D-Xylulose5-phosphate  (cytosol_0)
   Genes: ENSB:ax5F9PL7aLuNRth or ENSB:MTT7oNyJyrLiLif or ENSB:n0_2bMbzHLL9IWI

11. ATP:D-ribose 5-phosphotransferase, EC 2.7.1.15
   ATP + D-Ribose <-> ADP + H+ + ribose-5-phosphate  (cytosol_0)
   Genes: ENSB:1rXQwO6a_eqqL7p

12. ATP D ribose 5 phosphate diphosphotransferase, EC 2.7.6.1
   ATP + ribose-5-phosphate <-> AMP + H+ + PRPP  (cytosol_0)
   Genes: ENSB:qo-u1fAR7ft8w-e

13. D-Ribose 1,5-phosphomutase, EC 5.4.2.2, 5.4.2.7
   Ribose 1-phosphate <-> ribose-5-phosphate  (cytosol_0)
   Genes: ENSB:5rOzLqYURqNcGlU

14. D-Ribulose-5-phosphate 3-epimerase, EC 5.1.3.1
   D-Ribulose5-phosphate <-> D-Xylulose5-phosphate  (cytosol_0)
   Genes: ENSB:KJXZZQvq-79RxmF or (ENSB:XdFnRYOBgzzkx_y or ENSB:5nPqvibVnnWYwOK)

15. D Xylulose 5 phosphate D glyceraldehyde 3 phosphate lyase adding phosphate acetyl phosphate forming, EC 4.1.2.22, 4.1.2.9
   Phosphate + D-Xylulose5-phosphate -> H2O + Glyceraldehyde3-phosphate + Acetylphosphate  (cytosol_0)
   Genes: ENSB:IbiZeiWtxGFYdVI or ENSB:AyoFuXQghlHS5BZ

16. 6-Phospho-D-gluconate:NADP+ 2-oxidoreductase (decarboxylating), EC 1.1.1.351, 1.1.1.44
   NADP + 6-Phospho-D-gluconate -> NADPH + CO2 + D-Ribulose5-phosphate  (cytosol_0)
   Genes: ENSB:-8rUL9-Tn7rG_kX

17. ATP R glycerate 2 phosphotransferase, EC 2.7.1.-, 2.7.1.165, 2.7.1.31
   ATP + Glycerate <-> ADP + H+ + 2-Phospho-D-glycerate  (cytosol_0)
   Genes: ENSB:yQ4iGUaDE-R0f0g

18. Deoxyribokinase, EC 2.7.1.15
   ADP + H+ + deoxyribose-5-phosphate <-> ATP + Thyminose  (cytosol_0)
   Genes: ENSB:1rXQwO6a_eqqL7p

19. beta-D-Glucose-6-phosphate:NADP+ 1-oxoreductase, EC 1.1.1.49
   NADP + beta-D-Glucose 6-phosphate <-> NADPH + H+ + 6-phospho-D-glucono-1-5-lactone  (cytosol_0)
   Genes: ENSB:9ZsvA92bpHmV119 or ENSB:3F6e8a7YBfMsxoK or ENSB:DYKfV1Nyvhv5il5

20. 6-Phospho-D-glucono-1,5-lactone lactonohydrolase, EC 3.1.1.31
   H2O + 6-phospho-D-glucono-1-5-lactone -> H+ + 6-Phospho-D-gluconate  (cytosol_0)
   Genes: ENSB:GbYfqKg4fuUCeaw

Genes: ENSB:1BiTImYuUmYdh-_, ENSB:IdRFd6OeWG-Hso6, ENSB:ZFHbMXiIQrZSR5o, ENSB:1rXQwO6a_eqqL7p, ENSB:Y-V2SAi8VKnuxgw, ENSB:KJXZZQvq-79RxmF, ENSB:XdFnRYOBgzzkx_y, ENSB:5nPqvibVnnWYwOK, ENSB:yQ4iGUaDE-R0f0g, ENSB:GbYfqKg4fuUCeaw, ENSB:1KfpdY5y9oTg_z1, ENSB:qo-u1fAR7ft8w-e, ENSB:-8rUL9-Tn7rG_kX, ENSB:ZalT56d1cYDXE7b, ENSB:5GpuKcgJ9IJ9x2G, ENSB:bdhcsSvRmPtVAmK, ENSB:IbiZeiWtxGFYdVI, ENSB:AyoFuXQghlHS5BZ, ENSB:ax5F9PL7aLuNRth, ENSB:MTT7oNyJyrLiLif, ENSB:n0_2bMbzHLL9IWI, ENSB:HKUkvUIBBLagyNN, ENSB:9ZsvA92bpHmV119, ENSB:3F6e8a7YBfMsxoK, ENSB:DYKfV1Nyvhv5il5, ENSB:PMArxXtgguHCyeE, ENSB:5rOzLqYURqNcGlU

Subsystem: Pentose phosphate pathway